Gramella_0 (cgj-tang/MAMBO_MCMC_run): Pentose and glucuronate interconversions
Organism: Christiangramia forsetii KT0803
9 reactions and 11 genes.
The model file names no subsystems; reactions are grouped by the subsystem or pathway that their identifiers have in BiGG, VMH, KEGG or MetaCyc, so a group may be only a fragment of its pathway.

1. UDP glucose NAD 6 oxidoreductase (rxn00211_c0), EC 1.1.1.22
   H2O + 2 NAD + UDP-glucose <-> 2 NADH + 3 H+ + UDPglucuronate  (cytosol_0)
   Genes: (fig|411154.11.peg.1964) or (fig|411154.11.peg.1965)

2. ATP:D-ribulose 5-phosphotransferase (rxn01114_c0), EC 2.7.1.16, 2.7.1.47
   ATP + D-Ribulose <-> ADP + H+ + D-Ribulose5-phosphate  (cytosol_0)
   Genes: fig|411154.11.peg.670

3. D xylose aldose ketose isomerase (rxn01044_c0), EC 5.3.1.5
   Xylose <-> D-Lyxulose  (cytosol_0)
   Genes: fig|411154.11.peg.3049

4. D-Altronate:NAD+ 3-oxidoreductase (rxn01857_c0), EC 1.1.1.58
   NAD + D-Altronate <-> NADH + H+ + D-Tagaturonate  (cytosol_0)
   Genes: fig|411154.11.peg.1639

5. L-Arabitol:NADP+ 1-oxidoreductase (rxn01291_c0), EC 1.1.1.21
   NADP + L-Lyxitol <-> NADPH + H+ + L-Arabinose  (cytosol_0)
   Genes: fig|411154.11.peg.813

6. L Arabinose aldose ketose isomerase (rxn01292_c0), EC 5.3.1.4
   L-Arabinose <-> L-Ribulose  (cytosol_0)
   Genes: (fig|411154.11.peg.672) or (fig|411154.11.peg.1628)

7. ATP:L-ribulose 5-phosphotransferase (rxn01763_c0), EC 2.7.1.16
   ATP + L-Ribulose <-> ADP + H+ + L-ribulose-5-phosphate  (cytosol_0)
   Genes: fig|411154.11.peg.670

8. L-ribulose-5-phosphate 4-epimerase (rxn04082_c0), EC 5.1.3.4
   L-ribulose-5-phosphate <-> D-Xylulose5-phosphate  (cytosol_0)
   Genes: fig|411154.11.peg.671

9. L-ribulose-5-phosphate 3-epimerase (rxn02321_c0), EC 5.-.-.-, 5.1.3.1, 5.1.3.22
   L-ribulose-5-phosphate <-> L-Xylulose 5-phosphate  (cytosol_0)
   Genes: (fig|411154.11.peg.673) or (fig|411154.11.peg.2074)